Selenocompound metabolism in Synechocystis sp. PCC 6803 substr. GT-I
Subsystem of Path2Models BMID000000140861, a genome-scale metabolic model of Synechocystis sp. PCC 6803 substr. GT-I. It holds 8 reactions and 6 genes.
The model assigns no subsystems; reactions are grouped by the KEGG pathway of their KEGG reaction, so a group may be only a fragment of its pathway. Arrows are two-way because the pipeline did not curate directions.

reaction | equation | compartment | EC | gene rule | PMID
Hydrogen selenide:NADP+ oxidoreductase | 2 H(+) + 3 H2O + 3 NADP(+) + hydrogen selenide <-> 5 H(+) + selenous acid + 3 NADPH | intracellular | 1.8.1.2, 1.8.1.9 | SYNGTI_3159 | -
R09367 | H(+) + selenous acid + 4 glutathione <-> glutathione disulfide(2-) + 3 H2O + selenodiglutathione(2-) | intracellular | - | - | -
L-selenocysteine selenide-lyase (L-alanine-forming) | H(+) + L-alanine zwitterion + an oxidized electron acceptor + hydrogen selenide <-> AH2 + L-selenocysteine zwitterion | intracellular | 4.4.1.16 | SYNGTI_2582 | -
ATP:selenate adenylyltransferase | 2 H(+) + selenic acid + ATP <-> 2 H(+) + diphosphate(3-) + adenosine 5'-phosphoselenate | intracellular | 2.7.7.4 | SYNGTI_1760 or MetaCyc_GJOT_1783_MONOMER | -
Selenomethionine:tRNAMet ligase (AMP-forming) | diphosphate(3-) + AMP + Sem-tRNA(Met) <-> L-selenomethionine + ATP + tRNA(Met) | intracellular | 6.1.1.10 | SYNGTI_2407 | -
5-methyltetrahydropteroyltri-L-glutamate:L-selenohomocysteine Se-methyltransferase | 5 H(+) + L-selenomethionine + tetrahydropteroyltri-L-glutamate(4-) <-> 5 H(+) + selenohomocysteine + 5-methyltetrahydropteroyltri-L-glutamate(4-) | intracellular | 2.1.1.13, 2.1.1.14 | SYNGTI_2474 | -
Se-methyl-L-selenocysteine methaneselenol-lyase (deaminating; pyruvate-forming) | H2O + Se-methyl-L-selenocysteine zwitterion <-> NH4(+) + pyruvate + methylselenol | intracellular | 4.4.1.16 | SYNGTI_2582 | -
methaneselenol:NADP+ oxidoreductase | 2 H2O + 2 NADP(+) + methylselenol <-> 2 H(+) + Methylselenic acid + 2 NADPH | intracellular | 1.8.1.9 | SYNGTI_3159 | -